A KEGG organism pathway
Organism: Sulfitobacter sp. JL08 (Prokaryotes > Bacteria > Alphaproteobacteria > Sulfitobacter)
The steps and any description are KEGG's general ones. This genome's genes are matched to them by orthology.

[Reactions]
- 3-Cyano-L-alanine => gamma-Glutamyl-beta-cyanoalanine. 3-Cyano-L-alanine + L-Glutamate <=> gamma-Glutamyl-beta-cyanoalanine + H2O (R03970, EC 2.3.2.2). Catalysed by gamma-glutamyltranspeptidase / glutathione hydrolase: ggt (C1J05_17075), C1J05_00555.
- 3-Aminopropiononitrile => gamma-Glutamyl-beta-aminopropiononitrile. 3-Aminopropiononitrile + L-Glutamate <=> gamma-Glutamyl-beta-aminopropiononitrile + H2O (R03971, EC 2.3.2.2). Catalysed by gamma-glutamyltranspeptidase / glutathione hydrolase: ggt, C1J05_00555.
- Glycine <=> L-Serine. 5,10-Methylenetetrahydrofolate + Glycine + H2O <=> Tetrahydrofolate + L-Serine (R00945, EC 2.1.2.1). Catalysed by glycine hydroxymethyltransferase: C1J05_16905, glyA (C1J05_16040).

Name of this pathway: Cyanoamino acid metabolism - Sulfitobacter sp. JL08
KEGG pathway suli00460
Class: Metabolism > Metabolism of other amino acids
